One subsystem of 1882761.0 (lanl/friendlyNets), a genome-scale metabolic model of Bacillus sp. OK048: 29 reactions and 41 genes.
The model file names no subsystems; reactions are grouped by the subsystem or pathway that their identifiers have in BiGG, VMH, KEGG or MetaCyc, so a group may be only a fragment of its pathway.

1. ATP:L-aspartate 4-phosphotransferase, EC 2.7.2.4
   ATP + L-Aspartate <=> 4-Phospho-L-aspartate + ADP  (cytosol)
   Genes: SDL88050.1 or SDM24853.1 or SDM01068.1

2. L-Aspartate-4-semialdehyde:NADP+ oxidoreductase (phosphorylating), EC 1.2.1.11
   NADPH + H+ + 4-Phospho-L-aspartate => NADP + Phosphate + L-Aspartate4-semialdehyde  (cytosol)
   Genes: SDM01091.1

3. L-Homoserine:NAD+ oxidoreductase, EC 1.1.1.3
   L-Homoserine + NAD <=> NADH + H+ + L-Aspartate4-semialdehyde  (cytosol)
   Genes: SDM78923.1

4. L-Homoserine:NADP+ oxidoreductase, EC 1.1.1.3
   NADP + L-Homoserine <=> NADPH + H+ + L-Aspartate4-semialdehyde  (cytosol)
   Genes: SDM78923.1

5. ATP:(R)-glycerate 3-phosphotransferase, EC 2.7.1.31
   Glycerate + ATP => 3-Phosphoglycerate + ADP + H+  (cytosol)
   Genes: SDN33137.1 or SDM55221.1

6. 3-Phospho-D-glycerate:NAD+ 2-oxidoreductase, EC 1.1.1.95
   NAD + 3-Phosphoglycerate <=> 3-Phosphonooxypyruvate + NADH + H+  (cytosol)
   Genes: SDN44571.1 or SDM78886.1 or SDN71138.1

7. 3-Phosphoserine:2-oxoglutarate aminotransferase, EC 2.6.1.52
   2-Oxoglutarate + phosphoserine <=> L-Glutamate + 3-Phosphonooxypyruvate  (cytosol)
   Genes: SDM00047.1

8. Sarcosine:oxygen oxidoreductase (demethylating), EC 1.5.3.1
   Sarcosine + H2O + O2 => Formaldehyde + H2O2 + Glycine  (cytosol)
   Genes: SDN54334.1 or SDN54366.1

9. 5,10-Methylenetetrahydrofolate:glycine hydroxymethyltransferase, EC 2.1.2.1
   H2O + Glycine + 5-10-Methylenetetrahydrofolate <=> Tetrahydrofolate + L-Serine  (cytosol)
   Genes: SDN02173.1

10. L-serine ammonia-lyase, EC 4.2.1.13, 4.3.1.17, 4.3.1.19
   L-Serine => NH3 + Pyruvate  (cytosol)
   Genes: SDM99100.1 or SDN40346.1 or (SDM02481.1 and SDM02462.1)

11. L-Serine:pyruvate aminotransferase, EC 2.6.1.51
   Pyruvate + L-Serine <=> L-Alanine + Hydroxypyruvate  (cytosol)
   Genes: SDN95262.1

12. D-Glycerate:NADP+ 2-oxidoreductase, EC 1.1.1.79, 1.1.1.81
   NADP + Glycerate <=> Hydroxypyruvate + NADPH + H+  (cytosol)
   Genes: SDM43004.1

13. D-Glycerate:NAD+ 2-oxidoreductase, EC 1.1.1.26, 1.1.1.29, 1.1.1.81
   NAD + Glycerate <=> NADH + H+ + Hydroxypyruvate  (cytosol)
   Genes: SDM43004.1

14. L-serine hydro-lyase [adding 1-C-(indol-3-yl)glycerol 3-phosphate; L-tryptophan and glyceraldehyde-3-phosphate-forming], EC 4.2.1.20
   L-Serine + Indoleglycerol phosphate => H2O + L-Tryptophan + Glyceraldehyde3-phosphate  (cytosol)
   Genes: (SDL89196.1 or SDN15581.1) and SDL89167.1

15. L-serine hydro-lyase (adding homocysteine; L-cystathionine-forming), EC 4.2.1.22
   L-Serine + Homocysteine <=> (2R)-2-azaniumyl-4-{[(2R)-2-azaniumyl-2-carboxylatoethyl]sulfanyl}butanoate + H2O  (cytosol)
   Genes: SDM21094.1

16. CYSTAGLY-RXN
   H2O + (2R)-2-azaniumyl-4-{[(2R)-2-azaniumyl-2-carboxylatoethyl]sulfanyl}butanoate => NH3 + L-Cysteine + 2-Oxobutyrate  (cytosol)

17. S-aminomethyldihydrolipoylprotein:(6S)-tetrahydrofolate aminomethyltransferase (ammonia-forming), EC 2.1.2.10
   Tetrahydrofolate + S-Aminomethyldihydrolipoylprotein => Dihydrolipolprotein + NH3 + 5-10-Methylenetetrahydrofolate  (cytosol)
   Genes: SDM74654.1 and SDM16451.1

18. glycine:oxygen oxidoreductase (deaminating), EC 1.4.3.19, 1.4.3.2, 1.4.3.3
   H2O + O2 + Glycine => Glyoxalate + NH3 + H2O2  (cytosol)
   Genes: SDN63887.1 or SDN54398.1

19. glycine:lipoylprotein oxidoreductase (decarboxylating and acceptor-aminomethylating), EC 1.4.4.2
   Lipoylprotein + Glycine + H+ => S-Aminomethyldihydrolipoylprotein + CO2  (cytosol)
   Genes: SDM16425.1 or SDM16397.1

20. L-threonine acetaldehyde-lyase (glycine-forming), EC 4.1.2.5
   L-Threonine <=> Glycine + Acetaldehyde  (cytosol)
   Genes: SDM36056.1

21. L-Allothreonine acetaldehyde-lyase, EC 4.1.2.48, 4.1.2.49, 4.1.2.5
   L-Allothreonine <=> Glycine + Acetaldehyde  (cytosol)
   Genes: SDM36056.1

22. Acetyl-CoA:glycine C-acetyltransferase, EC 2.3.1.29
   Acetyl-CoA + Glycine => CoA + L-2-Amino-acetoacetate  (cytosol)
   Genes: SDN41746.1

23. L-Threonine:NAD+ oxidoreductase, EC 1.1.1.103
   NAD + L-Threonine <=> L-2-Amino-acetoacetate + NADH + H+  (cytosol)
   Genes: SDN41775.1

24. ATP:L-homoserine O-phosphotransferase, EC 2.7.1.39
   ATP + L-Homoserine => O-Phospho-L-homoserine + ADP + H+  (cytosol)
   Genes: SDN29399.1 or SDM78996.1

25. O-phospho-L-homoserine phosphate-lyase (adding water;L-threonine-forming), EC 4.2.3.1, 4.2.99.2
   H2O + O-Phospho-L-homoserine => Phosphate + L-Threonine  (cytosol)
   Genes: SDM78963.1

26. L-threonine ammonia-lyase (2-oxobutanoate-forming), EC 4.3.1.19
   L-Threonine => 2-Oxobutyrate + NH3  (cytosol)
   Genes: SDM99100.1 or SDN40346.1

27. O-phospho-L-serine phosphohydrolase, EC 3.1.3.3
   phosphoserine + H2O => Phosphate + L-Serine  (cytosol)
   Genes: SDN47702.1 or SDM78858.1

28. L-cystathionine cysteine-lyase (deaminating; 2-oxobutanoate-forming), EC 4.4.1.1
   H2O + Cystathionine => NH3 + L-Cysteine + 2-Oxobutyrate  (cytosol)
   Genes: SDM21069.1

29. choline dehydrogenase, EC 1.1.1.1
   NAD + Choline <=> Betaine aldehyde + NADH + H+  (cytosol)
   Genes: SDM60464.1 or SDN15819.1

Subsystem: Glycine, serine and threonine metabolism